Path2Models BMID000000141772: Limonene and pinene degradation
Organism: Escherichia coli O45:K1 (strain S88 / ExPEC)
2 reactions and 2 genes.
The model assigns no subsystems; reactions are grouped by the KEGG pathway of their KEGG reaction, so a group may be only a fragment of its pathway. Arrows are two-way because the pipeline did not curate directions.

- 3-Hydroxy-2,6-dimethyl-5-methylene-heptanoyl-CoA ⇌ trans-2-Methyl-5-isopropylhexa-2,5-dienoyl-CoA + H2O in the intracellular. trans-2-Methyl-5-isopropylhexa-2,5-dienoyl-CoA hydro-lyase (EC 4.2.1.17), encoded by ECS88_2488 or ECS88_4294.
- 3-Hydroxy-2,6-dimethyl-5-methylene-heptanoyl-CoA ⇌ cis-2-Methyl-5-isopropylhexa-2,5-dienoyl-CoA + H2O in the intracellular. cis-2-Methyl-5-isopropylhexa-2,5-dienoyl-CoA hydro-lyase (EC 4.2.1.17), encoded by ECS88_2488 or ECS88_4294.

Genes: ECS88_2488, ECS88_4294